AGORA2 Acinetobacter baumannii NIPH 1734: Tyrosine metabolism
Organism: Acinetobacter baumannii NIPH 1734
9 reactions and 15 genes.

reaction | equation | compartment | EC | gene rule | PMID
5 carboxymethyl 2 hydroxymuconate delta isomerase | 5-Carboxymethyl-2-hydroxymuconate <=> 5-Carboxy-2-oxohept-3-enedioate | cytosol | 5.3.3.10 | F976_RS11560 | -
Arogenate dehydrogenase (NAD+) | L-Arogenate + Nicotinamide adenine dinucleotide <=> Carbon dioxide + Nicotinamide adenine dinucleotide - reduced + L-tyrosine | cytosol | 1.3.1.43 | 1217644.3.1180_23.peg | -
Tyrosine Transaminase | 2-Oxoglutarate + L-tyrosine <=> 3-(4-hydroxyphenyl)pyruvate + L-glutamate | cytosol | 2.6.1.1, 2.6.1.5, 2.6.1.57, 2.6.1.9 | 1217644.3.1160_21.peg or 1217644.3.1536_21.peg or 1217644.3.154_21.peg or 1217644.3.2120_21.peg or 1217644.3.2156_21.peg or 1217644.3.2172_21.peg or 1217644.3.2988_20.peg or 1217644.3.3374_21.peg or 1217644.3.3493_16.peg or 1217644.3.87_21.peg | -
4-Hydroxyphenylpyruvate:Oxygen Oxidoreductase | 3-(4-hydroxyphenyl)pyruvate + O2 => Carbon dioxide + homogentisate | cytosol | 1.13.11.27 | F976_RS04860 | -
indolepyruvate ferredoxin oxidoreductase (hydroxyphenylpyvurate) | 3-(4-hydroxyphenyl)pyruvate + Coenzyme A + Oxidized ferredoxin + proton <=> Carbon dioxide + Reduced ferredoxin + 4-Hydroxyphenylacetyl-CoA | cytosol | 1.2.7.8 | - | -
phenylacetate-CoA ligase (hydroxyphenylacetate) | 4-hydroxyphenylacetate + ATP + Coenzyme A <=> AMP + 4-Hydroxyphenylacetyl-CoA + Diphosphate | cytosol | 6.2.1.- | - | -
prephenate dehydrogenase | Nicotinamide adenine dinucleotide + Prephenate => 3-(4-hydroxyphenyl)pyruvate + Carbon dioxide + Nicotinamide adenine dinucleotide - reduced | cytosol | 1.3.1.12 | 1217644.3.1180_23.peg | -
PrephenateNADP+ oxidoreductase(decarboxylating) | Nicotinamide adenine dinucleotide phosphate + Prephenate => 3-(4-hydroxyphenyl)pyruvate + Carbon dioxide + Nicotinamide adenine dinucleotide phosphate - reduced | cytosol | 1.3.1.13 | F976_RS10655 | -
Tyramine:Oxygen Oxidoreductase (Deaminating) (Flavin-Containing) (Cytosol) | Water + O2 + Tyramine => (4-hydroxyphenyl)acetaldehyde + Hydrogen peroxide + Ammonium | cytosol | 1.4.3.21, 1.4.3.4, 1.4.9.2, 1.4.99.4 | F976_RS13175 | -